AGORA 1.03 Clostridium cellobioparum DSM 1351 = ATCC 15832: Cholesterol metabolism
Organism: Clostridium cellobioparum DSM 1351 = ATCC 15832
4 reactions and 5 genes.

- Dimethylallyl diphosphate + Isopentenyl diphosphate -> Geranyl diphosphate + Diphosphate in the cytosol. Dimethylallyltranstransferase (EC 2.5.1.1), encoded by (g.240320.CDS.1490 or g.240320.CDS.5199) and g.240320.CDS.5199 and g.240320.CDS.5199 and g.240320.CDS.5199.
- Geranyl diphosphate + Isopentenyl diphosphate -> Farnesyl diphosphate + Diphosphate in the cytosol. Geranyltranstransferase (EC 2.5.1.10), encoded by (g.240320.CDS.5199 and g.240320.CDS.5199 and g.240320.CDS.5199 and (g.240320.CDS.1490 or g.240320.CDS.5199)) or g.240320.CDS.5199.
- Farnesyl diphosphate + Isopentenyl diphosphate -> 2-trans,6-trans,10-trans-geranylgeranyl diphosphate(3-) + Diphosphate in the cytosol. Farnesyltranstransferase (EC 2.5.1.29), encoded by g.240320.CDS.5199 or g.240320.CDS.5199 or (g.240320.CDS.5045 or g.240320.CDS.2715).
- Farnesyl diphosphate + Isopentenyl diphosphate -> Diphosphate + trans,trans,cis-Geranylgeranyl diphosphate in the cytosol. Farnesyltranstransferase (Trans, Trans, Cis-Geranylgeranyl Diphosphate-Generating) (EC 2.5.1.-), encoded by g.240320.CDS.4371.

Genes: g.240320.CDS.1490, g.240320.CDS.5199, g.240320.CDS.5045, g.240320.CDS.2715, g.240320.CDS.4371